Glycerophospholipid metabolism in an organism or community that the file does not name (part 1 of 2)
Subsystem of NT5051 (franciscozorrilla/melanie_screen_GEMs), a genome-scale metabolic model of an organism or community that the file does not name. It holds 201 reactions and 18 genes.
The model file names no subsystems; reactions are grouped by the subsystem or pathway that their identifiers have in BiGG, VMH, KEGG or MetaCyc, so a group may be only a fragment of its pathway.

reaction | equation | compartment | EC | gene rule | PMID
Acyl-(acyl carrier protein):phosphate acyltransferase (C12:0) | Dodecanoyl-ACP (n-C12:0ACP) + H+ + Phosphate -> Acyl carrier protein + Dodecanoly-phosphate (n-C12:0) | cytosol | - | NZ_JAHOKL010000002_1_338 | -
Acyl-phosphate:glycerol-3-phosphate acyltransferase (C12:0) | Dodecanoly-phosphate (n-C12:0) + Glycerol 3-phosphate -> 1-dodecanoyl-sn-glycerol 3-phosphate + H+ + Phosphate | cytosol | - | - | -
1-tetradecanoyl-sn-glycerol 3-phosphate O-acyltransferase (n-C12:0) | 1-dodecanoyl-sn-glycerol 3-phosphate + Dodecanoyl-ACP (n-C12:0ACP) -> Acyl carrier protein + 1,2-didodecanoyl-sn-glycerol 3-phosphate | cytosol | 2.3.1.51 | NZ_JAHOKL010000004_1_244 | -
CDP-diacylglycerol synthetase (n-C12:0) | CTP + H+ + 1,2-didodecanoyl-sn-glycerol 3-phosphate -> CDP-1,2-didodecanoylglycerol + Diphosphate | cytosol | 2.7.7.41 | NZ_JAHOKL010000005_1_71 or NZ_JAHOKL010000006_1_58 | -
Phosphatidylglycerol synthase (n-C12:0) | CDP-1,2-didodecanoylglycerol + Glycerol 3-phosphate -> CMP + H+ + Phosphatidylglycerophosphate (didodecanoyl, n-C12:0) | cytosol | 2.7.8.5 | - | -
Phosphatidylglycerol phosphate phosphatase (n-C14:0) | H2O + Phosphatidylglycerophosphate (didodecanoyl, n-C12:0) -> Phosphatidylglycerol (didodecanoyl, n-C12:0) + Phosphate | cytosol | 3.1.3.27 | NZ_JAHOKL010000003_1_225 or NZ_JAHOKL010000004_1_268 | -
Phosphatidylserine syntase (n-C12:0) | CDP-1,2-didodecanoylglycerol + L-Serine -> CMP + H+ + Phosphatidylserine (didodecanoyl, n-C12:0) | cytosol | 2.7.8.8 | NZ_JAHOKL010000005_1_26 | -
Phosphatidylserine decarboxylase (n-C12:0) | H+ + Phosphatidylserine (didodecanoyl, n-C12:0) -> CO2 + Phosphatidylethanolamine (didodecanoyl, n-C12:0) | cytosol | 4.1.1.65 | NZ_JAHOKL010000005_1_27 | -
Phosphatidate phosphatase (n-C12:0) | H2O + 1,2-didodecanoyl-sn-glycerol 3-phosphate -> 1,2-Diacyl-sn-glycerol (didodecanoyl, n-C12:0) + Phosphate | cytosol | - | NZ_JAHOKL010000003_1_225 | -
Diacylglycerol kinase (n-C12:0) | 1,2-Diacyl-sn-glycerol (didodecanoyl, n-C12:0) + ATP -> ADP + H+ + 1,2-didodecanoyl-sn-glycerol 3-phosphate | cytosol | - | NZ_JAHOKL010000013_1_4 | -
Acylphosphatase (C12:0) | Dodecanoly-phosphate (n-C12:0) + H2O -> Dodecanoate (n-C12:0) + 2 H+ + Phosphate | cytosol | - | - | -
2-acyl-glycerophospho-ethanolamine acyltransferase (n-C12:0) | 2-Acyl-sn-glycero-3-phosphoethanolamine (n-C12:0) + ATP + Dodecanoate (n-C12:0) -> AMP + Phosphatidylethanolamine (didodecanoyl, n-C12:0) + Diphosphate | cytosol | - | NZ_JAHOKL010000004_1_34 | -
2-acyl-glycerophospho-glycerol acyltransferase (n-C12:0) | 2-Acyl-sn-glycero-3-phosphoglycerol (n-C12:0) + ATP + Dodecanoate (n-C12:0) -> AMP + Phosphatidylglycerol (didodecanoyl, n-C12:0) + Diphosphate | cytosol | - | NZ_JAHOKL010000004_1_34 | -
Acyl-(acyl carrier protein):phosphate acyltransferase (C14:0) | H+ + Myristoyl-ACP (n-C14:0ACP) + Phosphate -> Acyl carrier protein + Tetradecanoyl-phosphate (n-C14:0) | cytosol | - | NZ_JAHOKL010000002_1_338 | -
Acyl-phosphate:glycerol-3-phosphate acyltransferase (C14:0) | Glycerol 3-phosphate + Tetradecanoyl-phosphate (n-C14:0) -> 1-tetradecanoyl-sn-glycerol 3-phosphate + H+ + Phosphate | cytosol | - | - | -
1-tetradecanoyl-sn-glycerol 3-phosphate O-acyltransferase (n-C14:0) | 1-tetradecanoyl-sn-glycerol 3-phosphate + Myristoyl-ACP (n-C14:0ACP) -> Acyl carrier protein + 1,2-ditetradecanoyl-sn-glycerol 3-phosphate | cytosol | 2.3.1.51 | NZ_JAHOKL010000004_1_244 | -
CDP-diacylglycerol synthetase (n-C14:0) | CTP + H+ + 1,2-ditetradecanoyl-sn-glycerol 3-phosphate -> CDP-1,2-ditetradecanoylglycerol + Diphosphate | cytosol | 2.7.7.41 | NZ_JAHOKL010000005_1_71 or NZ_JAHOKL010000006_1_58 | -
Phosphatidylglycerol synthase (n-C14:0) | CDP-1,2-ditetradecanoylglycerol + Glycerol 3-phosphate -> CMP + H+ + Phosphatidylglycerophosphate (ditetradecanoyl, n-C14:0) | cytosol | - | - | -
Phosphatidylglycerol phosphate phosphatase (n-C14:0) | H2O + Phosphatidylglycerophosphate (ditetradecanoyl, n-C14:0) -> Phosphatidylglycerol (ditetradecanoyl, n-C14:0) + Phosphate | cytosol | - | NZ_JAHOKL010000003_1_225 or NZ_JAHOKL010000004_1_268 | -
Phosphatidylserine syntase (n-C14:0) | CDP-1,2-ditetradecanoylglycerol + L-Serine -> CMP + H+ + Phosphatidylserine (ditetradecanoyl, n-C14:0) | cytosol | - | NZ_JAHOKL010000005_1_26 | -
Phosphatidylserine decarboxylase (n-C14:0) | H+ + Phosphatidylserine (ditetradecanoyl, n-C14:0) -> CO2 + Phosphatidylethanolamine (ditetradecanoyl, n-C14:0) | cytosol | - | NZ_JAHOKL010000005_1_27 | -
Phosphatidate phosphatase (n-C14:0) | H2O + 1,2-ditetradecanoyl-sn-glycerol 3-phosphate -> 1,2-Diacyl-sn-glycerol (ditetradecanoyl, n-C14:0) + Phosphate | cytosol | - | NZ_JAHOKL010000003_1_225 | -
Diacylglycerol kinase (n-C14:0) | 1,2-Diacyl-sn-glycerol (ditetradecanoyl, n-C14:0) + ATP -> ADP + H+ + 1,2-ditetradecanoyl-sn-glycerol 3-phosphate | cytosol | - | NZ_JAHOKL010000013_1_4 | -
Acylphosphatase (C14:0) | H2O + Tetradecanoyl-phosphate (n-C14:0) -> 2 H+ + Phosphate + Tetradecanoate (n-C14:0) | cytosol | - | - | -
2-acyl-glycerophospho-ethanolamine acyltransferase (n-C14:0) | 2-Acyl-sn-glycero-3-phosphoethanolamine (n-C14:0) + ATP + Tetradecanoate (n-C14:0) -> AMP + Phosphatidylethanolamine (ditetradecanoyl, n-C14:0) + Diphosphate | cytosol | - | NZ_JAHOKL010000004_1_34 | -
2-acyl-glycerophospho-glycerol acyltransferase (n-C14:0) | 2-Acyl-sn-glycero-3-phosphoglycerol (n-C14:0) + ATP + Tetradecanoate (n-C14:0) -> AMP + Phosphatidylglycerol (ditetradecanoyl, n-C14:0) + Diphosphate | cytosol | - | NZ_JAHOKL010000004_1_34 | -
Acyl-(acyl carrier protein):phosphate acyltransferase (C14:1) | H+ + Phosphate + Cis-tetradec-7-enoyl-[acyl-carrier protein] (n-C14:1) -> Acyl carrier protein + Tetradecanoyl-phosphate (n-C14:1) | cytosol | - | NZ_JAHOKL010000002_1_338 | -
Acyl-phosphate:glycerol-3-phosphate acyltransferase (C14:1) | Glycerol 3-phosphate + Tetradecanoyl-phosphate (n-C14:1) -> 1-tetradec-7-enoyl-sn-glycerol 3-phosphate + H+ + Phosphate | cytosol | - | - | -
1-tetradec-7-enoyl-sn-glycerol 3-phosphate O-acyltransferase (n-C14:1) | 1-tetradec-7-enoyl-sn-glycerol 3-phosphate + Cis-tetradec-7-enoyl-[acyl-carrier protein] (n-C14:1) -> Acyl carrier protein + 1,2-ditetradec-7-enoyl-sn-glycerol 3-phosphate | cytosol | 2.3.1.51 | NZ_JAHOKL010000004_1_244 | -
CDP-diacylglycerol synthetase (n-C14:1) | CTP + H+ + 1,2-ditetradec-7-enoyl-sn-glycerol 3-phosphate -> CDP-1,2-ditetradec-7-enoylglycerol + Diphosphate | cytosol | 2.7.7.41 | NZ_JAHOKL010000005_1_71 | -
Phosphatidylglycerol synthase (n-C14:1) | CDP-1,2-ditetradec-7-enoylglycerol + Glycerol 3-phosphate -> CMP + H+ + Phosphatidylglycerophosphate (ditetradec-7-enoyl, n-C14:1) | cytosol | - | - | -
Phosphatidylglycerol phosphate phosphatase (n-C14:1) | H2O + Phosphatidylglycerophosphate (ditetradec-7-enoyl, n-C14:1) -> Phosphatidylglycerol (ditetradec-7-enoyl, n-C14:1) + Phosphate | cytosol | - | NZ_JAHOKL010000003_1_225 or NZ_JAHOKL010000004_1_268 | -
Phosphatidylserine syntase (n-C14:1) | CDP-1,2-ditetradec-7-enoylglycerol + L-Serine -> CMP + H+ + Phosphatidylserine (ditetradec-7-enoyl, n-C14:1) | cytosol | - | NZ_JAHOKL010000005_1_26 | -
Phosphatidylserine decarboxylase (n-C14:1) | H+ + Phosphatidylserine (ditetradec-7-enoyl, n-C14:1) -> CO2 + Phosphatidylethanolamine (ditetradec-7-enoyl, n-C14:1) | cytosol | - | NZ_JAHOKL010000005_1_27 | -
Phosphatidate phosphatase (n-C14:1) | H2O + 1,2-ditetradec-7-enoyl-sn-glycerol 3-phosphate -> 1,2-Diacyl-sn-glycerol (ditetradec-7-enoyl, n-C14:1) + Phosphate | cytosol | - | NZ_JAHOKL010000003_1_225 | -
Diacylglycerol kinase (n-C14:1) | 1,2-Diacyl-sn-glycerol (ditetradec-7-enoyl, n-C14:1) + ATP -> ADP + H+ + 1,2-ditetradec-7-enoyl-sn-glycerol 3-phosphate | cytosol | - | NZ_JAHOKL010000013_1_4 | -
Acylphosphatase (C14:1) | H2O + Tetradecanoyl-phosphate (n-C14:1) -> 2 H+ + Phosphate + Tetradecenoate (n-C14:1) | cytosol | - | - | -
2-acyl-glycerophospho-ethanolamine acyltransferase (n-C14:1) | 2-Acyl-sn-glycero-3-phosphoethanolamine (n-C14:1) + ATP + Tetradecenoate (n-C14:1) -> AMP + Phosphatidylethanolamine (ditetradec-7-enoyl, n-C14:1) + Diphosphate | cytosol | - | NZ_JAHOKL010000004_1_34 | -
2-acyl-glycerophospho-glycerol acyltransferase (n-C14:1) | 2-Acyl-sn-glycero-3-phosphoglycerol (n-C14:1) + ATP + Tetradecenoate (n-C14:1) -> AMP + Phosphatidylglycerol (ditetradec-7-enoyl, n-C14:1) + Diphosphate | cytosol | - | NZ_JAHOKL010000004_1_34 | -
Acyl-(acyl carrier protein):phosphate acyltransferase (C16:0) | H+ + Palmitoyl-ACP (n-C16:0ACP) + Phosphate -> Acyl carrier protein + Hexadecanoyl-phosphate (n-C16:0) | cytosol | - | NZ_JAHOKL010000002_1_338 | -
Acyl-phosphate:glycerol-3-phosphate acyltransferase (C16:0) | Glycerol 3-phosphate + Hexadecanoyl-phosphate (n-C16:0) -> 1-hexadecanoyl-sn-glycerol 3-phosphate + H+ + Phosphate | cytosol | - | - | -
1-hexadecanoyl-sn-glycerol 3-phosphate O-acyltransferase (n-C16:0) | 1-hexadecanoyl-sn-glycerol 3-phosphate + Palmitoyl-ACP (n-C16:0ACP) -> Acyl carrier protein + 1,2-dihexadecanoyl-sn-glycerol 3-phosphate | cytosol | 2.3.1.51 | NZ_JAHOKL010000004_1_244 | -
CDP-diacylglycerol synthetase (n-C16:0) | CTP + H+ + 1,2-dihexadecanoyl-sn-glycerol 3-phosphate -> CDP-1,2-dihexadecanoylglycerol + Diphosphate | cytosol | 2.7.7.41 | NZ_JAHOKL010000005_1_71 or NZ_JAHOKL010000006_1_58 | -
Phosphatidylglycerol synthase (n-C16:0) | CDP-1,2-dihexadecanoylglycerol + Glycerol 3-phosphate -> CMP + H+ + Phosphatidylglycerophosphate (dihexadecanoyl, n-C16:0) | cytosol | 2.7.8.5 | - | -
Phosphatidylglycerol phosphate phosphatase (n-C16:0) | H2O + Phosphatidylglycerophosphate (dihexadecanoyl, n-C16:0) -> Phosphatidylglycerol (dihexadecanoyl, n-C16:0) + Phosphate | cytosol | 3.1.3.27 | NZ_JAHOKL010000003_1_225 or NZ_JAHOKL010000004_1_268 | -
Phosphatidylserine syntase (n-C16:0) | CDP-1,2-dihexadecanoylglycerol + L-Serine -> CMP + H+ + Phosphatidylserine (dihexadecanoyl, n-C16:0) | cytosol | 2.7.8.8 | NZ_JAHOKL010000005_1_26 | -
Phosphatidylserine decarboxylase (n-C16:0) | H+ + Phosphatidylserine (dihexadecanoyl, n-C16:0) -> CO2 + Phosphatidylethanolamine (dihexadecanoyl, n-C16:0) | cytosol | 4.1.1.65 | NZ_JAHOKL010000005_1_27 | -
Phosphatidate phosphatase (n-C16:0) | H2O + 1,2-dihexadecanoyl-sn-glycerol 3-phosphate -> 1,2-Diacyl-sn-glycerol (dihexadecanoyl, n-C16:0) + Phosphate | cytosol | 3.1.3.4 | NZ_JAHOKL010000003_1_225 | -
Diacylglycerol kinase (n-C16:0) | 1,2-Diacyl-sn-glycerol (dihexadecanoyl, n-C16:0) + ATP -> ADP + H+ + 1,2-dihexadecanoyl-sn-glycerol 3-phosphate | cytosol | 2.7.1.107 | NZ_JAHOKL010000013_1_4 | -
Acylphosphatase (C16:0) | H2O + Hexadecanoyl-phosphate (n-C16:0) -> 2 H+ + Hexadecanoate (n-C16:0) + Phosphate | cytosol | - | - | -
2-acyl-glycerophospho-ethanolamine acyltransferase (n-C16:0) | 2-Acyl-sn-glycero-3-phosphoethanolamine (n-C16:0) + ATP + Hexadecanoate (n-C16:0) -> AMP + Phosphatidylethanolamine (dihexadecanoyl, n-C16:0) + Diphosphate | cytosol | 2.3.1.40 | NZ_JAHOKL010000004_1_34 | -
2-acyl-glycerophospho-glycerol acyltransferase (n-C16:0) | 2-Acyl-sn-glycero-3-phosphoglycerol (n-C16:0) + ATP + Hexadecanoate (n-C16:0) -> AMP + Phosphatidylglycerol (dihexadecanoyl, n-C16:0) + Diphosphate | cytosol | - | NZ_JAHOKL010000004_1_34 | -
Acyl-(acyl carrier protein):phosphate acyltransferase (C16:1) | H+ + Cis-hexadec-9-enoyl-[acyl-carrier protein] (n-C16:1) + Phosphate -> Acyl carrier protein + Hexadecanoyl-phosphate (n-C16:1) | cytosol | - | NZ_JAHOKL010000002_1_338 | -
Acylphosphatase (C16:1) | H2O + Hexadecanoyl-phosphate (n-C16:1) -> 2 H+ + Hexadecenoate (n-C16:1) + Phosphate | cytosol | - | - | -
2-acyl-glycerophospho-ethanolamine acyltransferase (n-C16:1) | 2-Acyl-sn-glycero-3-phosphoethanolamine (n-C16:1) + ATP + Hexadecenoate (n-C16:1) -> AMP + Phosphatidylethanolamine (dihexadec-9enoyl, n-C16:1) + Diphosphate | cytosol | - | NZ_JAHOKL010000004_1_34 | -
2-acyl-glycerophospho-glycerol acyltransferase (n-C16:1) | 2-Acyl-sn-glycero-3-phosphoglycerol (n-C16:1) + ATP + Hexadecenoate (n-C16:1) -> AMP + Phosphatidylglycerol (dihexadec-9-enoyl, n-C16:1) + Diphosphate | cytosol | - | NZ_JAHOKL010000004_1_34 | -
Acyl-(acyl carrier protein):phosphate acyltransferase (C18:0) | H+ + Octadecanoyl-ACP (n-C18:0ACP) + Phosphate -> Acyl carrier protein + Octadecanoyl-phosphate (n-C18:0) | cytosol | - | NZ_JAHOKL010000002_1_338 | -
Acyl-phosphate:glycerol-3-phosphate acyltransferase (C18:0) | Glycerol 3-phosphate + Octadecanoyl-phosphate (n-C18:0) -> 1-octadecanoyl-sn-glycerol 3-phosphate + H+ + Phosphate | cytosol | - | - | -
1-octadecanoyl-sn-glycerol 3-phosphate O-acyltransferase (n-C18:0) | 1-octadecanoyl-sn-glycerol 3-phosphate + Octadecanoyl-ACP (n-C18:0ACP) -> Acyl carrier protein + 1,2-dioctadecanoyl-sn-glycerol 3-phosphate | cytosol | 2.3.1.51 | NZ_JAHOKL010000004_1_244 | -
CDP-diacylglycerol synthetase (n-C18:0) | CTP + H+ + 1,2-dioctadecanoyl-sn-glycerol 3-phosphate -> CDP-1,2-dioctadecanoylglycerol + Diphosphate | cytosol | 2.7.7.41 | NZ_JAHOKL010000005_1_71 or NZ_JAHOKL010000006_1_58 | -
Phosphatidylglycerol synthase (n-C18:0) | CDP-1,2-dioctadecanoylglycerol + Glycerol 3-phosphate -> CMP + H+ + Phosphatidylglycerophosphate (dioctadecanoyl, n-C18:0) | cytosol | 2.7.8.5 | - | -
Phosphatidylglycerol phosphate phosphatase (n-C18:0) | H2O + Phosphatidylglycerophosphate (dioctadecanoyl, n-C18:0) -> Phosphatidylglycerol (dioctadecanoyl, n-C18:0) + Phosphate | cytosol | 3.1.3.27 | NZ_JAHOKL010000003_1_225 or NZ_JAHOKL010000004_1_268 | -
Phosphatidylserine syntase (n-C18:0) | CDP-1,2-dioctadecanoylglycerol + L-Serine -> CMP + H+ + Phosphatidylserine (dioctadecanoyl, n-C18:0) | cytosol | 2.7.8.8 | NZ_JAHOKL010000005_1_26 | -
Phosphatidylserine decarboxylase (n-C18:0) | H+ + Phosphatidylserine (dioctadecanoyl, n-C18:0) -> CO2 + Phosphatidylethanolamine (dioctadecanoyl, n-C18:0) | cytosol | 4.1.1.65 | NZ_JAHOKL010000005_1_27 | -
Phosphatidate phosphatase (n-C18:0) | H2O + 1,2-dioctadecanoyl-sn-glycerol 3-phosphate -> 1,2-Diacyl-sn-glycerol (dioctadecanoyl, n-C18:0) + Phosphate | cytosol | - | NZ_JAHOKL010000003_1_225 | -
Diacylglycerol kinase (n-C18:0) | 1,2-Diacyl-sn-glycerol (dioctadecanoyl, n-C18:0) + ATP -> ADP + H+ + 1,2-dioctadecanoyl-sn-glycerol 3-phosphate | cytosol | - | NZ_JAHOKL010000013_1_4 | -
Acylphosphatase (C18:0) | H2O + Octadecanoyl-phosphate (n-C18:0) -> 2 H+ + Octadecanoate (n-C18:0) + Phosphate | cytosol | - | - | -
2-acyl-glycerophospho-ethanolamine acyltransferase (n-C18:0) | 2-Acyl-sn-glycero-3-phosphoethanolamine (n-C18:0) + ATP + Octadecanoate (n-C18:0) -> AMP + Phosphatidylethanolamine (dioctadecanoyl, n-C18:0) + Diphosphate | cytosol | 2.3.1.40 | NZ_JAHOKL010000004_1_34 | -
2-acyl-glycerophospho-glycerol acyltransferase (n-C18:0) | 2-Acyl-sn-glycero-3-phosphoglycerol (n-C18:0) + ATP + Octadecanoate (n-C18:0) -> AMP + Phosphatidylglycerol (dioctadecanoyl, n-C18:0) + Diphosphate | cytosol | - | NZ_JAHOKL010000004_1_34 | -
Acyl-(acyl carrier protein):phosphate acyltransferase (C18:1) | H+ + Cis-octadec-11-enoyl-[acyl-carrier protein] (n-C18:1) + Phosphate -> Acyl carrier protein + Octadecanoyl-phosphate (n-C18:1) | cytosol | - | NZ_JAHOKL010000002_1_338 | -
Acyl-phosphate:glycerol-3-phosphate acyltransferase (C18:1) | Glycerol 3-phosphate + Octadecanoyl-phosphate (n-C18:1) -> 1-octadec-11-enoyl-sn-glycerol 3-phosphate + H+ + Phosphate | cytosol | - | - | -
1-octadec-7-enoyl-sn-glycerol 3-phosphate O-acyltransferase (n-C18:1) | 1-octadec-11-enoyl-sn-glycerol 3-phosphate + Cis-octadec-11-enoyl-[acyl-carrier protein] (n-C18:1) -> Acyl carrier protein + 1,2-dioctadec-11-enoyl-sn-glycerol 3-phosphate | cytosol | 2.3.1.51 | NZ_JAHOKL010000004_1_244 | -
CDP-diacylglycerol synthetase (n-C18:1) | CTP + H+ + 1,2-dioctadec-11-enoyl-sn-glycerol 3-phosphate -> CDP-1,2-dioctadec-11-enoylglycerol + Diphosphate | cytosol | 2.7.7.41 | NZ_JAHOKL010000005_1_71 or NZ_JAHOKL010000006_1_58 | -
Phosphatidylglycerol synthase (n-C18:1) | CDP-1,2-dioctadec-11-enoylglycerol + Glycerol 3-phosphate -> CMP + H+ + Phosphatidylglycerophosphate (dioctadec-11-enoyl, n-C18:1) | cytosol | 2.7.8.5 | - | -
Phosphatidylglycerol phosphate phosphatase (n-C18:1) | H2O + Phosphatidylglycerophosphate (dioctadec-11-enoyl, n-C18:1) -> Phosphatidylglycerol (dioctadec-11-enoyl, n-C18:1) + Phosphate | cytosol | 3.1.3.27 | NZ_JAHOKL010000003_1_225 or NZ_JAHOKL010000004_1_268 | -
Phosphatidylserine syntase (n-C18:1) | CDP-1,2-dioctadec-11-enoylglycerol + L-Serine -> CMP + H+ + Phosphatidylserine (dioctadec-11-enoyl, n-C18:1) | cytosol | 2.7.8.8 | NZ_JAHOKL010000005_1_26 | -
Phosphatidylserine decarboxylase (n-C18:1) | H+ + Phosphatidylserine (dioctadec-11-enoyl, n-C18:1) -> CO2 + Phosphatidylethanolamine (dioctadec-11-enoyl, n-C18:1) | cytosol | 4.1.1.65 | NZ_JAHOKL010000005_1_27 | -
Phosphatidate phosphatase (n-C18:1) | H2O + 1,2-dioctadec-11-enoyl-sn-glycerol 3-phosphate -> 1,2-Diacyl-sn-glycerol (dioctadec-11-enoyl, n-C18:1) + Phosphate | cytosol | - | NZ_JAHOKL010000003_1_225 | -
Diacylglycerol kinase (n-C18:1) | 1,2-Diacyl-sn-glycerol (dioctadec-11-enoyl, n-C18:1) + ATP -> ADP + H+ + 1,2-dioctadec-11-enoyl-sn-glycerol 3-phosphate | cytosol | - | NZ_JAHOKL010000013_1_4 | -
Acylphosphatase (C18:1) | H2O + Octadecanoyl-phosphate (n-C18:1) -> 2 H+ + Octadecenoate (n-C18:1) + Phosphate | cytosol | - | - | -
2-acyl-glycerophospho-ethanolamine acyltransferase (n-C18:1) | 2-Acyl-sn-glycero-3-phosphoethanolamine (n-C18:1) + ATP + Octadecenoate (n-C18:1) -> AMP + Phosphatidylethanolamine (dioctadec-11-enoyl, n-C18:1) + Diphosphate | cytosol | - | NZ_JAHOKL010000004_1_34 | -
2-acyl-glycerophospho-glycerol acyltransferase (n-C18:1) | 2-Acyl-sn-glycero-3-phosphoglycerol (n-C18:1) + ATP + Octadecenoate (n-C18:1) -> AMP + Phosphatidylglycerol (dioctadec-11-enoyl, n-C18:1) + Diphosphate | cytosol | - | NZ_JAHOKL010000004_1_34 | -
Aldose reductase (acetol) | Acetol + H+ + Nicotinamide adenine dinucleotide - reduced -> (R)-Propane-1,2-diol + Nicotinamide adenine dinucleotide | cytosol | - | - | -
Glycerophosphodiester phosphodiesterase (Glycerophosphoserine) | Glycerophosphoserine + H2O -> Glycerol 3-phosphate + H+ + L-Serine | periplasm | 3.1.4.46 | - | -
Glycerophosphodiester phosphodiesterase (Glycerophosphoinositol) | Sn-Glycero-3-phospho-1-inositol + H2O -> Glycerol 3-phosphate + H+ + Myo-Inositol | cytosol | 3.1.4.44 | NZ_JAHOKL010000001_1_1 or NZ_JAHOKL010000011_1_1 or NZ_JAHOKL010000011_1_4 or NZ_JAHOKL010000011_1_5 | -
Glycerol-3-phosphate acyltransferase (C12:0) | Dodecanoyl-ACP (n-C12:0ACP) + Glycerol 3-phosphate -> 1-dodecanoyl-sn-glycerol 3-phosphate + Acyl carrier protein | cytosol | 2.3.1.15 | NZ_JAHOKL010000002_1_338 | -
Glycerol-3-phosphate acyltransferase (C14:0) | Glycerol 3-phosphate + Myristoyl-ACP (n-C14:0ACP) -> 1-tetradecanoyl-sn-glycerol 3-phosphate + Acyl carrier protein | cytosol | 2.3.1.15 | NZ_JAHOKL010000002_1_338 | -
Glycerol-3-phosphate acyltransferase (C14:1) | Glycerol 3-phosphate + Cis-tetradec-7-enoyl-[acyl-carrier protein] (n-C14:1) -> 1-tetradec-7-enoyl-sn-glycerol 3-phosphate + Acyl carrier protein | cytosol | 2.3.1.15 | NZ_JAHOKL010000002_1_338 | -
Glycerol-3-phosphate acyltransferase (C16:0) | Glycerol 3-phosphate + Palmitoyl-ACP (n-C16:0ACP) -> 1-hexadecanoyl-sn-glycerol 3-phosphate + Acyl carrier protein | cytosol | 2.3.1.15 | NZ_JAHOKL010000002_1_338 | -
Glycerol-3-phosphate acyltransferase (C16:1) | Glycerol 3-phosphate + Cis-hexadec-9-enoyl-[acyl-carrier protein] (n-C16:1) -> 1-hexadec-9-enoyl-sn-glycerol 3-phosphate + Acyl carrier protein | cytosol | 2.3.1.15 | NZ_JAHOKL010000002_1_338 | -
1-hexadec-7-enoyl-sn-glycerol 3-phosphate O-acyltransferase (n-C16:1) | 1-hexadec-9-enoyl-sn-glycerol 3-phosphate + Cis-hexadec-9-enoyl-[acyl-carrier protein] (n-C16:1) -> Acyl carrier protein + 1,2-dihexadec-9-enoyl-sn-glycerol 3-phosphate | cytosol | 2.3.1.51 | NZ_JAHOKL010000004_1_244 | -
CDP-diacylglycerol synthetase (n-C16:1) | CTP + H+ + 1,2-dihexadec-9-enoyl-sn-glycerol 3-phosphate -> CDP-1,2-dihexadec-9-enoylglycerol + Diphosphate | cytosol | 2.7.7.41 | NZ_JAHOKL010000005_1_71 or NZ_JAHOKL010000006_1_58 | -
Phosphatidylglycerol synthase (n-C16:1) | CDP-1,2-dihexadec-9-enoylglycerol + Glycerol 3-phosphate -> CMP + H+ + Phosphatidylglycerophosphate (dihexadec-9-enoyl, n-C16:1) | cytosol | 2.7.8.5 | - | -
Phosphatidylglycerol phosphate phosphatase (n-C16:1) | H2O + Phosphatidylglycerophosphate (dihexadec-9-enoyl, n-C16:1) -> Phosphatidylglycerol (dihexadec-9-enoyl, n-C16:1) + Phosphate | cytosol | 3.1.3.27 | NZ_JAHOKL010000003_1_225 or NZ_JAHOKL010000004_1_268 | -
Phosphatidylserine syntase (n-C16:1) | CDP-1,2-dihexadec-9-enoylglycerol + L-Serine -> CMP + H+ + Phosphatidylserine (dihexadec-9-enoyl, n-C16:1) | cytosol | 2.7.8.8 | NZ_JAHOKL010000005_1_26 | -
Phosphatidylserine decarboxylase (n-C16:1) | H+ + Phosphatidylserine (dihexadec-9-enoyl, n-C16:1) -> CO2 + Phosphatidylethanolamine (dihexadec-9enoyl, n-C16:1) | cytosol | 4.1.1.65 | NZ_JAHOKL010000005_1_27 | -
Phosphatidate phosphatase (n-C16:1) | H2O + 1,2-dihexadec-9-enoyl-sn-glycerol 3-phosphate -> 1,2-Diacyl-sn-glycerol (dihexadec-9-enoyl, n-C16:1) + Phosphate | cytosol | - | NZ_JAHOKL010000003_1_225 | -
Diacylglycerol kinase (n-C16:1) | 1,2-Diacyl-sn-glycerol (dihexadec-9-enoyl, n-C16:1) + ATP -> ADP + H+ + 1,2-dihexadec-9-enoyl-sn-glycerol 3-phosphate | cytosol | - | NZ_JAHOKL010000013_1_4 | -
Glycerol-3-phosphate acyltransferase (C18:0) | Glycerol 3-phosphate + Octadecanoyl-ACP (n-C18:0ACP) -> 1-octadecanoyl-sn-glycerol 3-phosphate + Acyl carrier protein | cytosol | 2.3.1.15 | NZ_JAHOKL010000002_1_338 | -
Glycerol-3-phosphate acyltransferase (C18:1) | Glycerol 3-phosphate + Cis-octadec-11-enoyl-[acyl-carrier protein] (n-C18:1) -> 1-octadec-11-enoyl-sn-glycerol 3-phosphate + Acyl carrier protein | cytosol | 2.3.1.15 | NZ_JAHOKL010000002_1_338 | -
Glycerol-3-phosphate dehydrogenase (NAD) | Glycerol 3-phosphate + Nicotinamide adenine dinucleotide <-> Dihydroxyacetone phosphate + H+ + Nicotinamide adenine dinucleotide - reduced | cytosol | 1.1.1.94 | NZ_JAHOKL010000006_1_121 | -